AGORA2 Sarcina nov ERR1203932: Folate metabolism
Organism: Sarcina nov ERR1203932
22 reactions and 13 genes.

- chorismate + L-glutamine → 4-amino-4-deoxychorismate + L-glutamate in the cytosol. 4-amino-4-deoxychorismate synthase (EC 2.6.1.85), encoded by ERR1203932.contigs.RAST.CDS.2157 or ERR1203932.contigs.RAST.CDS.2158. MetaNetX MNXR30623.
- 4-amino-4-deoxychorismate → 4-Aminobenzoate + H+ + Pyruvate in the cytosol. 4-aminobenzoate synthase (EC 4.1.3.38), encoded by ERR1203932.contigs.RAST.CDS.2159. MetaNetX MNXR467.
- 2-Amino-4-hydroxy-6-hydroxymethyl-7,8-dihydropteridine + 4-Aminobenzoate → Dihydropteroate + H2O in the cytosol. dihydropteroate synthase (EC 2.5.1.15), encoded by ERR1203932.contigs.RAST.CDS.2162. MetaNetX MNXR1587.
- ATP + Dihydropteroate + L-glutamate → ADP + 7,8-Dihydrofolate + H+ + phosphate in the cytosol. dihydrofolate synthase (EC 6.3.2.12), encoded by ERR1203932.contigs.RAST.CDS.2605 and ERR1203932.contigs.RAST.CDS.2605. MetaNetX MNXR32670.
- 7,8-Dihydrofolate + NADP+ ⇌ Folate + NADPH in the cytosol. dihydrofolate reductase (EC 1.5.1.3), encoded by ERR1203932.contigs.RAST.CDS.528. MetaNetX MNXR2269.
- 7,8-Dihydrofolate + H+ + NADPH ⇌ NADP+ + 5,6,7,8-Tetrahydrofolate in the cytosol. Dihydrofolate Reductase (EC 1.5.1.3), encoded by ERR1203932.contigs.RAST.CDS.528. Rhea 15012; KEGG R00939; MetaNetX MNXR97401.
- ATP + L-glutamate + 5,6,7,8-Tetrahydrofolate → ADP + H+ + phosphate + Tetrahydrofolyl-[Glu](2) in the cytosol. TetrahydrofolateL-glutamate gamma-ligase (ADP-forming) (EC 6.3.2.17), encoded by ERR1203932.contigs.RAST.CDS.2605 and ERR1203932.contigs.RAST.CDS.2605. MetaNetX MNXR82872.
- ATP + Formate + 5,6,7,8-Tetrahydrofolate → 10-Formyltetrahydrofolate + ADP + phosphate in the cytosol. Formate-Tetrahydrofolate Ligase (EC 6.3.2.17), encoded by ERR1203932.contigs.RAST.CDS.45. MetaNetX MNXR2319.
- 10-Formyltetrahydrofolate + ATP + 4 L-glutamate → 10-formyltetrahydrofolate-[Glu](5) + ADP + 3 H2O + H+ + phosphate in the cytosol. Folylpolyglutamate Synthetase (10Fthf) (EC 6.3.2.17), encoded by ERR1203932.contigs.RAST.CDS.2605 and ERR1203932.contigs.RAST.CDS.2605. MetaNetX MNXR81305.
- H2O + 5,10-Methenyltetrahydrofolate ⇌ 10-Formyltetrahydrofolate + H+ in the cytosol. Methenyltetrahydrofolate Cyclohydrolase (EC 3.5.4.9), encoded by ERR1203932.contigs.RAST.CDS.45 or (ERR1203932.contigs.RAST.CDS.2697 and ERR1203932.contigs.RAST.CDS.2697). Rhea 23703; KEGG R01655; MetaNetX MNXR101748.
- 2-Amino-4-hydroxy-6-hydroxymethyl-7,8-dihydropteridine diphosphate + 4-Aminobenzoate → Dihydropteroate + Diphosphate in the cytosol. dihydropteroate synthase (EC 2.5.1.15), encoded by ERR1203932.contigs.RAST.CDS.2162. MetaNetX MNXR69004.
- 7,8-dihydroneopterin 3-triphosphate(4-) + 3 H2O → Dihydroneopterin + 2 H+ + 3 phosphate in the cytosol. alkaline phosphatase (Dihydroneopterin) (EC 3.1.3.1), encoded by ERR1203932.contigs.RAST.CDS.2161. MetaNetX MNXR603.
- Dihydroneopterin → 2-Amino-4-hydroxy-6-hydroxymethyl-7,8-dihydropteridine + glycolaldehyde in the cytosol. dihydroneopterin aldolase (EC 4.1.2.25), encoded by ERR1203932.contigs.RAST.CDS.2163. MetaNetX MNXR1567.
- 2-Amino-4-hydroxy-6-hydroxymethyl-7,8-dihydropteridine + ATP → 2-Amino-4-hydroxy-6-hydroxymethyl-7,8-dihydropteridine diphosphate + AMP + H+ in the cytosol. 2-amino-4-hydroxy-6-hydroxymethyldihydropteridine diphosphokinase (EC 2.7.6.3), encoded by ERR1203932.contigs.RAST.CDS.2163. MetaNetX MNXR55638.
- 5-Formiminotetrahydrofolate + 2 H+ ⇌ 5,10-Methenyltetrahydrofolate + Ammonium in the cytosol. Formiminotetrahydrofolate Cyclodeaminase (Ec 4.3.1.4) (EC 3.2.1.18), encoded by ERR1203932.contigs.RAST.CDS.2652. MetaNetX MNXR82885.
- 5,10-Methylenetetrahydrofolate + NADP+ ⇌ 5,10-Methenyltetrahydrofolate + NADPH in the cytosol. Methylenetetrahydrofolate Dehydrogenase (NADP) (EC 1.5.1.5), encoded by ERR1203932.contigs.RAST.CDS.2697 and ERR1203932.contigs.RAST.CDS.2697. Rhea 22815; KEGG R01220; MetaNetX MNXR101749.
- 5-formyltetrahydrofolate(2-) + ATP → ADP + 5,10-Methenyltetrahydrofolate + phosphate in the cytosol. 5-Formethyltetrahydrofolate Cyclo-Ligase (EC 6.3.3.2), encoded by ERR1203932.contigs.RAST.CDS.1065. Rhea 10491; KEGG R02301; MetaNetX MNXR99668.
- 5-Methyltetrahydrofolate + NADP+ ⇌ 2 H+ + 5,10-Methylenetetrahydrofolate + NADPH in the cytosol. methylenetetrahydrofolate reductase NADPH2 (EC 1.5.1.20), no gene assigned. MetaNetX MNXR3645.
- GTP + H2O → Formamidopyrimidine nucleoside triphosphate in the cytosol. GTP 7, 8-8, 9-Dihydrolase (EC 3.5.4.16), encoded by ERR1203932.contigs.RAST.CDS.2160. MetaNetX MNXR2834.
- Formamidopyrimidine nucleoside triphosphate + H2O → 2,5-Diaminopyrimidine nucleoside triphosphate + Formate + H+ in the cytosol. Formamidopyrimidine Nucleoside Triphosphate 7, 8-8, 9-Dihydrolase (EC 3.5.4.16), encoded by ERR1203932.contigs.RAST.CDS.2160. MetaNetX MNXR85297.
- 2,5-Diaminopyrimidine nucleoside triphosphate → 2,5-Diamino-6-(5-triphosphoryl-3,4-trihydroxy-2-oxopentyl)- amino-4-oxopyrimidine in the cytosol. GTP 7, 8-8, 9-Dihydrolase (EC 3.5.4.16), encoded by ERR1203932.contigs.RAST.CDS.2160. MetaNetX MNXR74388.
- 7,8-dihydroneopterin 3-triphosphate(4-) + H2O → 2,5-Diamino-6-(5-triphosphoryl-3,4-trihydroxy-2-oxopentyl)- amino-4-oxopyrimidine in the cytosol. 2-Amino-4-Hydroxy-6- (Erythro-1, 2, 3-Trihydroxypropyl) Dihydropteridine Triphosphate 7, 8-8, 9-Dihydrolase (EC 3.5.4.16), encoded by ERR1203932.contigs.RAST.CDS.2160. MetaNetX MNXR74304.

Genes: ERR1203932.contigs.RAST.CDS.2159, ERR1203932.contigs.RAST.CDS.2157, ERR1203932.contigs.RAST.CDS.2158, ERR1203932.contigs.RAST.CDS.2161, ERR1203932.contigs.RAST.CDS.528, ERR1203932.contigs.RAST.CDS.2605, ERR1203932.contigs.RAST.CDS.2163, ERR1203932.contigs.RAST.CDS.2162, ERR1203932.contigs.RAST.CDS.2652, ERR1203932.contigs.RAST.CDS.1065, ERR1203932.contigs.RAST.CDS.45, ERR1203932.contigs.RAST.CDS.2697, ERR1203932.contigs.RAST.CDS.2160